AGORA2 Bacillus atrophaeus 1013 2: Tryptophan metabolism
Organism: Bacillus atrophaeus 1013 2
14 reactions and 32 genes.

1. Acetyl Coenzyme A C-Acetyltransferase, EC 2.3.1.9
   2 Acetyl-CoA <=> Acetoacetyl-CoA + CoA  (cytosol)
   Genes: BATR132_RS01140 or BATR132_RS09545 or (BATR132_RS09545 or WP_003325490.1 or AAHT65_RS02290 [WP_003327007.1])

2. anthranilate synthase, EC 4.1.3.27
   chorismate + L-glutamine => anthranilate + L-glutamate + H+ + Pyruvate  (cytosol)
   Genes: 723889.3.3723_2.peg or 723889.3.467_1.peg

3. anthranilate phosphoribosyltransferase, EC 2.4.2.18
   anthranilate + 5-Phospho-alpha-D-ribose 1-diphosphate => Diphosphate + N-(5-Phospho-D-ribosyl)anthranilate  (cytosol)
   Genes: 723889.3.2059_5.peg or 723889.3.468_5.peg

4. phosphoribosylanthranilate isomerase, EC 5.3.1.24
   N-(5-Phospho-D-ribosyl)anthranilate <=> 1-(2-Carboxyphenylamino)-1-deoxy-D-ribulose 5-phosphate  (cytosol)
   Genes: 723889.3.470_6.peg

5. indole-3-glycerol-phosphate synthase, EC 4.1.1.48
   1-(2-Carboxyphenylamino)-1-deoxy-D-ribulose 5-phosphate + H+ => C-(3-Indolyl)-glycerol 3-phosphate + CO2 + H2O  (cytosol)
   Genes: 723889.3.469_9.peg

6. tryptophan synthase (indoleglycerol phosphate), EC 4.2.1.20
   C-(3-Indolyl)-glycerol 3-phosphate + L-serine => Glyceraldehyde 3-phosphate + H2O + L-tryptophan  (cytosol)
   Genes: 723889.3.471_11.peg or 723889.3.472_10.peg

7. (1S,2R)-1-C-(indol-3-yl)glycerol 3-phosphate, EC 4.2.1.20
   C-(3-Indolyl)-glycerol 3-phosphate <=> Glyceraldehyde 3-phosphate + Indole  (cytosol)
   Genes: (BATR132_RS02300 and BATR132_RS02305) or BATR132_RS09240

8. tryptophan synthase (indole), EC 4.2.1.122, 4.2.1.20
   Indole + L-serine => H2O + L-tryptophan  (cytosol)
   Genes: (BATR132_RS02305 and BATR132_RS02300) or BATR132_RS09240

9. anthranilate synthase 2, EC 4.1.3.27
   chorismate + Ammonium => anthranilate + H2O + H+ + Pyruvate  (cytosol)
   Genes: (BATR132_RS02280 and BATR132_RS17535) or (WP_003325496.1 or BATR132_RS01165)

10. 5-(2-Formylethyl)-4,6-dihydroxypicolinate: NADP+ Oxidoreductase
   5-(beta-Formylethyl)-4,6-dihydroxypicolinate + H2O + NADP+ <=> 5-(beta-Carboxyethyl)-4,6-dihydroxypicolinate + 2 H+ + NADPH  (cytosol)
   Genes: WP_003328886.1 or BATR132_RS12995

11. 5-(2-Formylethyl)-4,6-dihydroxypicolinate: NAD+ Oxidoreductase
   5-(beta-Formylethyl)-4,6-dihydroxypicolinate + H2O + NAD+ <=> 5-(beta-Carboxyethyl)-4,6-dihydroxypicolinate + 2 H+ + NADH  (cytosol)
   Genes: WP_003328886.1 or BATR132_RS12995

12. 3-Hydroxy-L-glutamate 1-carboxy-lyase
   3-Hydroxy-L-glutamate + H+ <=> 4-Amino-3-hydroxybutanoate + CO2  (cytosol)
   Genes: BATR132_RS09350 or WP_013390580.1 or BATR132_RS02365 or WP_003326955.1

13. Catalase, EC 1.11.1.6
   2 3-hydroxyanthranilate + 4 O2 => Cinnavalininate + 2 Hydrogen peroxide + 4 H+ + 2 superoxide  (cytosol)
   Genes: WP_013390447.1 or WP_003326343.1 or BATR132_RS04840 or AAHT65_RS19515 [WP_003325485.1] or BATR132_RS07580 or BATR132_RS05140

14. Picolinic Acid Decarboxylase, EC 4.1.1.45
   cis,cis-2-amino-3-(3-oxoprop-1-enyl)but-2-enedioate + H+ => 2-aminomuconate 6-semialdehyde(1-) + CO2  (cytosol)
   Genes: WP_003324953.1